SRR9220107.asm1 (Gibbons-Lab/2021_microbiome_course_data): Alanine and Aspartate Metabolism
Organism: an organism or community that the file does not name
10 reactions and 20 genes.
The model file names no subsystems; reactions are grouped by the subsystem or pathway that their identifiers have in BiGG, VMH, KEGG or MetaCyc, so a group may be only a fragment of its pathway.

1. Alanine racemase (ALAR), EC 5.1.1.1
   L-Alanine <-> D-Alanine  (cytosol)
   Genes: k141_11_22 or k141_18_22 or k141_61_20

2. D-Amino acid dehydrogenase (DAAD), EC 1.4.99.1
   D-Alanine + Flavin adenine dinucleotide oxidized + H2O -> Flavin adenine dinucleotide reduced + Ammonium + Pyruvate  (cytosol)
   Genes: k141_18_21

3. L-alanine transaminase (ALATA_L), EC 2.6.1.2
   2-Oxoglutarate + L-Alanine <-> L-Glutamate + Pyruvate  (cytosol)
   Genes: k141_117_4 or k141_165_27 or k141_99_103

4. Aspartate transaminase (ASPTA), EC 2.6.1.1
   2-Oxoglutarate + L-Aspartate <-> L-Glutamate + Oxaloacetate  (cytosol)
   Genes: k141_117_4 or k141_12_20 or k141_165_27 or k141_169_28 or k141_214_74 or k141_256_60 or k141_61_19 or k141_99_103

5. L-asparaginase (ASNNpp), EC 3.5.1.1, 3.5.1.38, 3.5.5.4
   L-Asparagine + H2O -> L-Aspartate + Ammonium  (periplasm)
   Genes: k141_11_13 or k141_48_75

6. L-asparaginase (ASNN), EC 3.5.1.1, 3.5.1.38, 3.5.5.4
   L-Asparagine + H2O -> L-Aspartate + Ammonium  (cytosol)
   Genes: k141_118_9 or k141_119_82 or k141_11_13 or k141_48_75

7. Asparagine synthase (glutamine-hydrolysing) (ASNS1), EC 6.3.5.4
   L-Aspartate + ATP + L-Glutamine + H2O -> AMP + L-Asparagine + L-Glutamate + H+ + Diphosphate  (cytosol)
   Genes: k141_118_9 or k141_236_28

8. Asparagine synthetase (ASNS2), EC 6.3.1.1, 6.3.5.4
   L-Aspartate + ATP + Ammonium -> AMP + L-Asparagine + H+ + Diphosphate  (cytosol)
   Genes: k141_11_13 or k141_199_3 or k141_236_28

9. L-aspartate oxidase (ASPO1), EC 1.4.3.16, 1.4.3.2
   L-Aspartate + H2O + O2 -> Hydrogen peroxide + Ammonium + Oxaloacetate  (cytosol)
   Genes: k141_260_55

10. L-aspartase (ASPT), EC 4.3.1.1
   L-Aspartate -> Fumarate + Ammonium  (cytosol)
   Genes: k141_38_62

Genes: k141_11_22, k141_18_22, k141_61_20, k141_117_4, k141_165_27, k141_99_103, k141_118_9, k141_119_82, k141_11_13, k141_48_75, k141_236_28, k141_199_3, k141_260_55, k141_38_62, k141_12_20, k141_169_28, k141_214_74, k141_256_60, k141_61_19, k141_18_21